Citrate cycle (TCA cycle) in Rhodotorula toruloides NP11
Subsystem of Rhodosporidium toruloides-GEM_v1.3.0 (ranaabarghout/kinGEMs), a genome-scale metabolic model of Rhodotorula toruloides NP11. It holds 33 reactions and 33 genes.
The model file names no subsystems; reactions are grouped by the subsystem or pathway that their identifiers have in BiGG, VMH, KEGG or MetaCyc, so a group may be only a fragment of its pathway.

1. citrate to cis-aconitate(3-), cytoplasmic (r_0303), EC 4.2.1.3
   citrate → cis-aconitate + H2O  (cytoplasm)
   Genes: RHTO_00539 or RHTO_08030
   Note: Included by getModelFromHomology

2. cis-aconitate(3-) to isocitrate (r_2305), EC 4.2.1.3
   cis-aconitate + H2O → isocitrate  (cytoplasm)
   Genes: RHTO_00539 or RHTO_08030
   Note: Included by getModelFromHomology

3. isocitrate dehydrogenase (NADP) (r_0659), EC 1.1.1.42
   isocitrate + NADP(+) → 2-oxoglutarate + CO2 + NADPH  (cytoplasm)
   Genes: RHTO_04315
   Note: Included by getModelFromHomology

4. fumarase, cytoplasmic (r_0452), EC 4.2.1.2
   fumarate + H2O → (S)-malate  (cytoplasm)
   Genes: RHTO_05746
   Note: Included by getModelFromHomology

5. malate dehydrogenase, cytoplasmic (r_0714), EC 1.1.1.37
   (S)-malate + NAD → H+ + NADH + oxaloacetate  (cytoplasm)
   Genes: RHTO_03745
   Note: Included by getModelFromHomology

6. phosphoenolpyruvate carboxykinase (r_0884), EC 4.1.1.49
   ATP + oxaloacetate → ADP + CO2 + phosphoenolpyruvate  (cytoplasm)
   Genes: RHTO_07480
   Note: Included by getModelFromHomology

7. glycine cleavage system (r_0501), EC 1.4.4.2, 1.8.1.4, 2.1.2.10
   L-glycine + NAD + THF → 5,10-methylenetetrahydrofolate + ammonium + CO2 + NADH  (mitochondrion)
   Genes: RHTO_02808 and RHTO_01709 and RHTO_07893 and RHTO_06925
   Note: Included by getModelFromHomology

8. isocitrate dehydrogenase (NADP+), peroxisomal (r_0661), EC 1.1.1.42
   isocitrate + NADP(+) → 2-oxoglutarate + CO2 + NADPH  (peroxisome)
   Genes: RHTO_04315
   Note: Included by getModelFromHomology

9. itaconate-CoA ligase (ADP-forming) (r_0668), EC 6.2.1.5
   ATP + CoA + itaconate → ADP + itaconyl-CoA + phosphate  (mitochondrion)
   Genes: RHTO_05264 and RHTO_01205
   Note: Included by getModelFromHomology

10. malate dehydrogenase, peroxisomal (r_0715), EC 1.1.1.37
   (S)-malate + NAD → H+ + NADH + oxaloacetate  (peroxisome)
   Genes: RHTO_03745
   Note: Included by getModelFromHomology

11. citrate synthase, peroxisomal (r_0301), EC 2.3.3.16
   acetyl-CoA + H2O + oxaloacetate → citrate + CoA + H+  (peroxisome)
   Genes: RHTO_07345
   Note: Manual curation

12. pyruvate carboxylase (r_0958), EC 6.4.1.1
   ATP + bicarbonate + pyruvate → ADP + H+ + oxaloacetate + phosphate  (cytoplasm)
   Genes: RHTO_01350 or RHTO_01732 or RHTO_02628
   Note: Included by getModelFromHomology

13. pyruvate dehydrogenase (r_0961), EC 1.2.4.1, 1.8.1.4, 2.3.1.12
   CoA + NAD + pyruvate → acetyl-CoA + CO2 + NADH  (mitochondrion)
   Genes: RHTO_07250 and RHTO_01852 and RHTO_07893 and RHTO_01754 and RHTO_03543
   Note: Included by getModelFromHomology

14. citrate synthase (r_0300), EC 2.3.3.1
   acetyl-CoA + H2O + oxaloacetate → citrate + CoA + H+  (mitochondrion)
   Genes: RHTO_06406
   Note: Manual curation

15. citrate to cis-aconitate(3-) (r_0302), EC 4.2.1.3
   citrate → cis-aconitate + H2O  (mitochondrion)
   Genes: RHTO_00539 or RHTO_08030
   Note: Included by getModelFromHomology

16. cis-aconitate(3-) to isocitrate (r_0280), EC 4.2.1.3
   cis-aconitate + H2O → isocitrate  (mitochondrion)
   Genes: RHTO_00539 or RHTO_08030
   Note: Included by getModelFromHomology

17. isocitrate dehydrogenase (NAD+) (r_0658), EC 1.1.1.41
   isocitrate + NAD → 2-oxoglutarate + CO2 + NADH  (mitochondrion)
   Genes: RHTO_01289 or RHTO_01290
   Note: Manual curation

18. oxoglutarate dehydrogenase (lipoamide) (r_0832), EC 1.2.4.2, 1.8.1.4, 2.3.1.61
   2-oxoglutarate + H+ + lipoamide → CO2 + S(8)-succinyldihydrolipoamide  (mitochondrion)
   Genes: RHTO_02312 and RHTO_07893 and RHTO_07860
   Note: Included by getModelFromHomology

19. oxoglutarate dehydrogenase (dihydrolipoamide S-succinyltransferase) (r_0831), EC 1.2.4.2, 1.8.1.4, 2.3.1.61
   CoA + S(8)-succinyldihydrolipoamide → dihydrolipoamide + succinyl-CoA  (mitochondrion)
   Genes: RHTO_02312 and RHTO_07893 and RHTO_07860
   Note: Included by getModelFromHomology

20. glycine-cleavage complex (lipoamide) (r_0505), EC 1.2.4.2, 1.4.4.2, 1.8.1.4, 2.1.2.10, 2.3.1.61
   dihydrolipoamide + NAD → H+ + lipoamide + NADH  (mitochondrion)
   Genes: (RHTO_02312 and RHTO_07893 and RHTO_04225) or (RHTO_02312 and RHTO_07893 and RHTO_07860) or (RHTO_02808 and RHTO_01709 and RHTO_07893 and RHTO_06925) or RHTO_07860
   Note: Included by getModelFromHomology

21. glycine-cleavage complex (lipoamide) (r_0504), EC 1.4.4.2, 1.8.1.4, 2.1.2.10
   H+ + L-glycine + lipoamide → CO2 + S(8)-aminomethyldihydrolipoamide  (mitochondrion)
   Genes: RHTO_02808 and RHTO_01709 and RHTO_07893 and RHTO_06925
   Note: Included by getModelFromHomology

22. glycine-cleavage system (lipoamide) (r_0509), EC 1.4.4.2, 1.8.1.4, 2.1.2.10
   S(8)-aminomethyldihydrolipoamide + THF → 5,10-methylenetetrahydrofolate + ammonium + dihydrolipoamide  (mitochondrion)
   Genes: RHTO_02808 and RHTO_01709 and RHTO_07893 and RHTO_06925
   Note: Included by getModelFromHomology

23. succinate-CoA ligase (ADP-forming) (r_1022), EC 6.2.1.5
   ADP + phosphate + succinyl-CoA → ATP + CoA + succinate  (mitochondrion)
   Genes: RHTO_05264 and RHTO_01205
   Note: Included by getModelFromHomology

24. succinate dehydrogenase (ubiquinone-6) (r_1021), EC 1.3.5.1
   succinate + ubiquinone-6 → fumarate + ubiquinol-6  (mitochondrion)
   Genes: RHTO_00723 and RHTO_05714 and RHTO_00534 and RHTO_06068
   Note: Included by getModelFromHomology

25. fumarase (r_0451), EC 4.2.1.2
   fumarate + H2O → (S)-malate  (mitochondrion)
   Genes: RHTO_05746
   Note: Included by getModelFromHomology

26. malate dehydrogenase (r_0713), EC 1.1.1.37
   (S)-malate + NAD → H+ + NADH + oxaloacetate  (mitochondrion)
   Genes: RHTO_04363
   Note: Included by getModelFromHomology

27. 2-methylcitrate synthase (r_0028), EC 2.3.3.1
   H2O + oxaloacetate + propionyl-CoA → 2-methylcitrate + CoA + H+  (mitochondrion)
   Genes: RHTO_06409
   Note: Included by getModelFromHomology

28. isocitrate dehydrogenase (r_2131), EC 1.1.1.42
   isocitrate + NADP(+) → 2-oxoglutarate + CO2 + NADPH  (mitochondrion)
   Genes: RHTO_04315
   Note: Included by getModelFromHomology

29. tetrahydrofolate aminomethyltransferase (r_1030), EC 1.4.4.2, 1.8.1.4, 2.1.2.10
   5,10-methenyl-THF + H2O → 5-formyltetrahydrofolic acid + H+  (mitochondrion)
   Genes: RHTO_02808 and RHTO_01709 and RHTO_07893 and RHTO_06925
   Note: Included by getModelFromHomology

30. ATP-citrate lyase (y200003), EC 2.3.3.8
   ATP + citrate + CoA → acetyl-CoA + ADP + oxaloacetate + phosphate  (cytoplasm)
   Genes: RHTO_03915 and RHTO_03915
   Note: Included by getModelFromHomology

31. glycine-cleavage complex (lipoylprotein) (r_0506), EC 1.4.4.2, 1.8.1.4, 2.1.2.10
   H+ + L-glycine + lipoylprotein → CO2 + S(8)-aminomethyldihydrolipoylprotein  (mitochondrion)
   Genes: RHTO_02808 and RHTO_01709 and RHTO_07893 and RHTO_06925
   Note: Included by getModelFromHomology

32. glycine-cleavage complex (lipoylprotein) (r_0507), EC 1.4.4.2, 1.8.1.4, 2.1.2.10
   S(8)-aminomethyldihydrolipoylprotein + THF → 5,10-methylenetetrahydrofolate + ammonium + dihydrolipoylprotein  (mitochondrion)
   Genes: RHTO_02808 and RHTO_01709 and RHTO_07893 and RHTO_06925
   Note: Included by getModelFromHomology

33. glycine-cleavage complex (lipoylprotein) (r_0508), EC 1.4.4.2, 1.8.1.4, 2.1.2.10
   dihydrolipoylprotein + NAD → H+ + lipoylprotein + NADH  (mitochondrion)
   Genes: RHTO_02808 and RHTO_01709 and RHTO_07893 and RHTO_06925
   Note: Included by getModelFromHomology